Vitamin B6 metabolism in Ligilactobacillus salivarius
Subsystem of Lactobacillus salivarius strain AH4331 (Tjmoutinho/Lactobacillus), a genome-scale metabolic model of Ligilactobacillus salivarius. It holds 7 reactions and 5 genes.
The model file names no subsystems; reactions are grouped by the subsystem or pathway that their identifiers have in BiGG, VMH, KEGG or MetaCyc, so a group may be only a fragment of its pathway.

1. D-erythrose 4-phosphate:NAD+ oxidoreductase (rxn01331_c), EC 1.2.1.72
   H2O + NAD + D-Erythrose4-phosphate => NADH + 2 H+ + 4-Phosphoerythronate  (cytosol)
   Genes: 1624__SBML_DOTCSBML_DOT__peg_._1225

2. ATP:pyridoxal 5'-phosphotransferase (rxn00124_c), EC 2.7.1.35
   ATP + Pyridoxal <=> ADP + Pyridoxal phosphate + H+  (cytosol)
   Genes: 1624__SBML_DOTCSBML_DOT__peg_._1737 or 1624__SBML_DOTCSBML_DOT__peg_._1600

3. O-Phospho-4-hydroxy-L-threonine phospho-lyase (adding water) (rxn03446_c), EC 4.2.3.1
   H2O + 4-(Phosphonooxy)-threonine => Phosphate + 4-Hydroxy-L-threonine  (cytosol)
   Genes: 1624__SBML_DOTCSBML_DOT__peg_._1603

4. ATP:pyridoxine 5'-phosphotransferase (rxn01396_c), EC 2.7.1.-, 2.7.1.35
   ATP + Pyridoxol <=> ADP + H+ + Pyridoxine phosphate  (cytosol)
   Genes: 1624__SBML_DOTCSBML_DOT__peg_._1737 or 1624__SBML_DOTCSBML_DOT__peg_._1600

5. ATP:pyridoxal 5'-phosphotransferase (rxn01807_c), EC 2.7.1.35
   ATP + PM <=> ADP + H+ + Pyridoxamine phosphate  (cytosol)
   Genes: 1624__SBML_DOTCSBML_DOT__peg_._1737 or 1624__SBML_DOTCSBML_DOT__peg_._1600

6. O-Phospho-4-hydroxy-L-threonine:2-oxoglutarate aminotransferase (rxn03445_c), EC 2.6.1.52
   2-Oxoglutarate + 4-(Phosphonooxy)-threonine <=> L-Glutamate + 2-Oxo-3-hydroxy-4-phosphobutanoate  (cytosol)
   Genes: 1624__SBML_DOTCSBML_DOT__peg_._1879

7. Pyridoxal 5-phosphate synthase (rxn05144_c)
   L-Glutamine + Glyceraldehyde3-phosphate + D-Ribulose5-phosphate => 3 H2O + Phosphate + Pyridoxal phosphate + L-Glutamate + H+  (cytosol)

Genes: 1624__SBML_DOTCSBML_DOT__peg_._1225, 1624__SBML_DOTCSBML_DOT__peg_._1737, 1624__SBML_DOTCSBML_DOT__peg_._1600, 1624__SBML_DOTCSBML_DOT__peg_._1603, 1624__SBML_DOTCSBML_DOT__peg_._1879